Peroxisome in Yarrowia lipolytica (part 1 of 2)
Subsystem of v4.1.2 (JBiaggi/GECKO), a genome-scale metabolic model of Yarrowia lipolytica. It holds 163 reactions and 24 genes.

1. acetyl-CoA C-acyltransferase (palmitoyl-CoA), EC 2.3.1.16
   0.808164 prot_Q05493 [cytoplasm] + 3-oxooctadecanoyl-CoA [peroxisome] + coenzyme A [peroxisome] -> acetyl-CoA [peroxisome] + palmitoyl-CoA [peroxisome]
   Genes: YALI0E18568g
   Note: Reaction included due to orthology and bidirectional BLAST with S. cerevisiae gene, added by getModelFromHomology

2. carnitine O-acetyltransferase, EC 2.3.1.7
   0.19459 prot_Q6CF46 [cytoplasm] + (R)-carnitine [peroxisome] + acetyl-CoA [peroxisome] -> coenzyme A [peroxisome] + O-acetylcarnitine [peroxisome]
   Genes: YALI0B10340g
   Note: Reaction included due to orthology with S. cerevisiae gene, added by getModelFromHomology

3. acyl-CoA oxidase (hexadecanoyl-CoA), EC 1.3.3.6
   0.277813 prot_O74936 [cytoplasm] + oxygen [peroxisome] + palmitoyl-CoA [peroxisome] -> hexadec-2-enoyl-CoA [peroxisome] + hydrogen peroxide [peroxisome]
   Genes: YALI0D24750g

4. fatty-acid--CoA ligase (hexadecanoate) (reversible), EC 6.2.1.3
   27.7119 prot_Q6C5Q8 [cytoplasm] + AMP [peroxisome] + diphosphate [peroxisome] + palmitoyl-CoA [peroxisome] -> ATP [peroxisome] + coenzyme A [peroxisome] + palmitate [peroxisome]
   Genes: YALI0E16016g
   Note: Reaction included due to orthology with S. cerevisiae gene

5. fatty-acid--CoA ligase (hexadecanoate), EC 6.2.1.3
   30.8612 prot_Q6C5Q8 [cytoplasm] + ATP [peroxisome] + coenzyme A [peroxisome] + palmitate [peroxisome] -> AMP [peroxisome] + diphosphate [peroxisome] + palmitoyl-CoA [peroxisome]
   Genes: YALI0E16016g
   Note: Reaction included due to orthology with S. cerevisiae gene

6. acetyl-CoA C-acyltransferase (tetracosanoyl-CoA), EC 2.3.1.16
   0.808164 prot_Q05493 [cytoplasm] + 3-oxohexacosanoyl-CoA [peroxisome] + coenzyme A [peroxisome] -> acetyl-CoA [peroxisome] + tetracosanoyl-CoA [peroxisome]
   Genes: YALI0E18568g
   Note: Reaction included due to orthology and bidirectional BLAST with S. cerevisiae gene, added by getModelFromHomology

7. acyl-CoA oxidase (tetracosanoyl-CoA), EC 1.3.3.6
   2.49909 prot_O74934 [cytoplasm] + oxygen [peroxisome] + tetracosanoyl-CoA [peroxisome] -> hydrogen peroxide [peroxisome] + trans-tetracos-2-enoyl-CoA [peroxisome]
   Genes: YALI0E32835g
   Evidence: PMID 12697341
   Note: POX2, POX4, POX5

8. acyl-CoA oxidase (tetracosanoyl-CoA), EC 1.3.3.6
   2.50977 prot_Q6C6T0 [cytoplasm] + oxygen [peroxisome] + tetracosanoyl-CoA [peroxisome] -> hydrogen peroxide [peroxisome] + trans-tetracos-2-enoyl-CoA [peroxisome]
   Genes: YALI0E06567g
   Evidence: PMID 12697341
   Note: POX2, POX4, POX5

9. acyl-CoA oxidase (tetracosanoyl-CoA), EC 1.3.3.6
   2.52264 prot_O74936 [cytoplasm] + oxygen [peroxisome] + tetracosanoyl-CoA [peroxisome] -> hydrogen peroxide [peroxisome] + trans-tetracos-2-enoyl-CoA [peroxisome]
   Genes: YALI0D24750g
   Evidence: PMID 12697341
   Note: POX2, POX4, POX5

10. acyl-CoA oxidase (tetracosanoyl-CoA), EC 1.3.3.6
   2.53363 prot_F2Z630 [cytoplasm] + oxygen [peroxisome] + tetracosanoyl-CoA [peroxisome] -> hydrogen peroxide [peroxisome] + trans-tetracos-2-enoyl-CoA [peroxisome]
   Genes: YALI0C23859g
   Evidence: PMID 12697341
   Note: POX2, POX4, POX5

11. acyl-CoA oxidase (tetracosanoyl-CoA), EC 1.3.3.6
   2.56409 prot_F2Z627 [cytoplasm] + oxygen [peroxisome] + tetracosanoyl-CoA [peroxisome] -> hydrogen peroxide [peroxisome] + trans-tetracos-2-enoyl-CoA [peroxisome]
   Genes: YALI0E27654g
   Evidence: PMID 12697341
   Note: POX2, POX4, POX5

12. acyl-CoA oxidase (tetracosanoyl-CoA), EC 1.3.3.6
   2.54466 prot_O74935 [cytoplasm] + oxygen [peroxisome] + tetracosanoyl-CoA [peroxisome] -> hydrogen peroxide [peroxisome] + trans-tetracos-2-enoyl-CoA [peroxisome]
   Genes: YALI0F10857g
   Evidence: PMID 12697341
   Note: POX2, POX4, POX5

13. acetyl-CoA C-acyltransferase (myristoyl-CoA), EC 2.3.1.16
   0.808164 prot_Q05493 [cytoplasm] + 3-oxopalmitoyl-CoA [peroxisome] + coenzyme A [peroxisome] -> acetyl-CoA [peroxisome] + myristoyl-CoA [peroxisome]
   Genes: YALI0E18568g
   Note: Reaction included due to orthology and bidirectional BLAST with S. cerevisiae gene, added by getModelFromHomology

14. acyl-CoA oxidase (tetradecanoyl-CoA), EC 1.3.3.6
   2.52264 prot_O74936 [cytoplasm] + myristoyl-CoA [peroxisome] + oxygen [peroxisome] -> hydrogen peroxide [peroxisome] + trans-tetradec-2-enoyl-CoA [peroxisome]
   Genes: YALI0D24750g

15. fatty-acid--CoA ligase (tetradecanoate) (reversible), EC 6.2.1.3
   27.5638 prot_Q6C5Q8 [cytoplasm] + AMP [peroxisome] + diphosphate [peroxisome] + myristoyl-CoA [peroxisome] -> ATP [peroxisome] + coenzyme A [peroxisome] + myristate [peroxisome]
   Genes: YALI0E16016g
   Note: Reaction included due to orthology with S. cerevisiae gene

16. fatty-acid--CoA ligase (tetradecanoate), EC 6.2.1.3
   31.7443 prot_Q6C5Q8 [cytoplasm] + ATP [peroxisome] + coenzyme A [peroxisome] + myristate [peroxisome] -> AMP [peroxisome] + diphosphate [peroxisome] + myristoyl-CoA [peroxisome]
   Genes: YALI0E16016g
   Note: Reaction included due to orthology with S. cerevisiae gene

17. acetyl-CoA C-acyltransferase (lauroyl-CoA), EC 2.3.1.16
   0.808164 prot_Q05493 [cytoplasm] + 3-oxotetradecanoyl-CoA [peroxisome] + coenzyme A [peroxisome] -> acetyl-CoA [peroxisome] + lauroyl-CoA [peroxisome]
   Genes: YALI0E18568g
   Note: Reaction included due to orthology and bidirectional BLAST with S. cerevisiae gene, added by getModelFromHomology

18. acyl-CoA oxidase (dodecanoyl-CoA), EC 1.3.3.6
   2.52264 prot_O74936 [cytoplasm] + lauroyl-CoA [peroxisome] + oxygen [peroxisome] -> hydrogen peroxide [peroxisome] + trans-dodec-2-enoyl-CoA [peroxisome]
   Genes: YALI0D24750g

19. fatty-acid--CoA ligase (dodecanoate) (reversible), EC 6.2.1.3
   27.4004 prot_Q6C5Q8 [cytoplasm] + AMP [peroxisome] + diphosphate [peroxisome] + lauroyl-CoA [peroxisome] -> ATP [peroxisome] + coenzyme A [peroxisome] + laurate [peroxisome]
   Genes: YALI0E16016g
   Note: Reaction included due to orthology with S. cerevisiae gene

20. fatty-acid--CoA ligase (dodecanoate), EC 6.2.1.3
   29.1961 prot_Q6C5Q8 [cytoplasm] + ATP [peroxisome] + coenzyme A [peroxisome] + laurate [peroxisome] -> AMP [peroxisome] + diphosphate [peroxisome] + lauroyl-CoA [peroxisome]
   Genes: YALI0E16016g
   Note: Reaction included due to orthology with S. cerevisiae gene

21. acetyl-CoA C-acyltransferase (octanoyl-CoA), EC 2.3.1.16
   0.808164 prot_Q05493 [cytoplasm] + 3-oxodecanoyl-CoA [peroxisome] + coenzyme A [peroxisome] -> acetyl-CoA [peroxisome] + octanoyl-CoA [peroxisome]
   Genes: YALI0E18568g
   Note: Reaction included due to orthology and bidirectional BLAST with S. cerevisiae gene, added by getModelFromHomology

22. fatty-acid--CoA ligase (octanoate) (reversible), EC 6.2.1.3
   27.0233 prot_Q6C5Q8 [cytoplasm] + AMP [peroxisome] + diphosphate [peroxisome] + octanoyl-CoA [peroxisome] -> ATP [peroxisome] + coenzyme A [peroxisome] + octanoate [peroxisome]
   Genes: YALI0E16016g
   Note: Reaction included due to orthology with S. cerevisiae gene

23. fatty-acid--CoA ligase (octanoate), EC 6.2.1.3
   29.495 prot_Q6C5Q8 [cytoplasm] + ATP [peroxisome] + coenzyme A [peroxisome] + octanoate [peroxisome] -> AMP [peroxisome] + diphosphate [peroxisome] + octanoyl-CoA [peroxisome]
   Genes: YALI0E16016g
   Note: Reaction included due to orthology with S. cerevisiae gene

24. acyl-CoA oxidase (octanoyl-CoA), EC 1.3.3.6
   6.2448 prot_O74936 [cytoplasm] + octanoyl-CoA [peroxisome] + oxygen [peroxisome] -> hydrogen peroxide [peroxisome] + trans-oct-2-enoyl-CoA [peroxisome]
   Genes: YALI0D24750g
   Evidence: PMID 12697341
   Note: POX3, POX4, POX5

25. acyl-CoA oxidase (octanoyl-CoA), EC 1.3.3.6
   octanoyl-CoA + oxygen -> hydrogen peroxide + trans-oct-2-enoyl-CoA  (peroxisome)
   Genes: YALI0D27654g
   Evidence: PMID 12697341
   Note: POX3, POX4, POX5

26. acyl-CoA oxidase (octanoyl-CoA), EC 1.3.3.6
   6.27201 prot_F2Z630 [cytoplasm] + octanoyl-CoA [peroxisome] + oxygen [peroxisome] -> hydrogen peroxide [peroxisome] + trans-oct-2-enoyl-CoA [peroxisome]
   Genes: YALI0C23859g
   Evidence: PMID 12697341
   Note: POX3, POX4, POX5

27. acetyl-CoA C-acyltransferase (decanoyl-CoA), EC 2.3.1.16
   0.808164 prot_Q05493 [cytoplasm] + 3-oxolauroyl-CoA [peroxisome] + coenzyme A [peroxisome] -> acetyl-CoA [peroxisome] + decanoyl-CoA [peroxisome]
   Genes: YALI0E18568g
   Note: Reaction included due to orthology and bidirectional BLAST with S. cerevisiae gene, added by getModelFromHomology

28. acyl-CoA oxidase (decanoyl-CoA), EC 1.3.3.6
   14.163 prot_O74936 [cytoplasm] + decanoyl-CoA [peroxisome] + oxygen [peroxisome] -> hydrogen peroxide [peroxisome] + trans-dec-2-enoyl-CoA [peroxisome]
   Genes: YALI0D24750g

29. fatty-acid--CoA ligase (decanoate) (reversible), EC 6.2.1.3
   27.2222 prot_Q6C5Q8 [cytoplasm] + AMP [peroxisome] + decanoyl-CoA [peroxisome] + diphosphate [peroxisome] -> ATP [peroxisome] + coenzyme A [peroxisome] + decanoate [peroxisome]
   Genes: YALI0E16016g
   Note: Reaction included due to orthology with S. cerevisiae gene

30. fatty-acid--CoA ligase (decanoate), EC 6.2.1.3
   29.5421 prot_Q6C5Q8 [cytoplasm] + ATP [peroxisome] + coenzyme A [peroxisome] + decanoate [peroxisome] -> AMP [peroxisome] + decanoyl-CoA [peroxisome] + diphosphate [peroxisome]
   Genes: YALI0E16016g
   Note: Reaction included due to orthology with S. cerevisiae gene

31. alanine glyoxylate aminotransferase, EC 2.6.1.44
   0.0866942 prot_Q6C5N1 + glyoxylate + L-alanine -> L-glycine + pyruvate  (cytoplasm)
   Genes: YALI0E16643g
   Note: Reaction included due to bidirectional BLAST with S. cerevisiae gene, added by getModelFromHomology

32. carnitine O-acetyltransferase, EC 2.3.1.7
   0.239239 prot_Q6C0W4 + (R)-carnitine + acetyl-CoA -> coenzyme A + O-acetylcarnitine  (cytoplasm)
   Genes: YALI0F21197g
   Evidence: PMID 11329169
   Note: Reaction included due to orthology and bidirectional BLAST with S. cerevisiae gene, added by getModelFromHomology

33. carnitine O-acetyltransferase, EC 2.3.1.7
   0.19459 prot_Q6CF46 [cytoplasm] + coenzyme A [mitochondrion] + O-acetylcarnitine [mitochondrion] -> (R)-carnitine [mitochondrion] + acetyl-CoA [mitochondrion]
   Genes: YALI0B10340g
   Note: Reaction included due to orthology with S. cerevisiae gene, added by getModelFromHomology

34. catalase, EC 1.11.1.6
   1.97438e-05 prot_Q6C3J7 + 2 hydrogen peroxide -> 2 H2O + oxygen  (cytoplasm)
   Genes: YALI0E34265g
   Evidence: PMID 3536508

35. catalase, EC 1.11.1.6
   1.95729e-05 prot_Q6C3H7 + 2 hydrogen peroxide -> 2 H2O + oxygen  (cytoplasm)
   Genes: YALI0E34749g
   Evidence: PMID 3536508

36. catalase, EC 1.11.1.6
   1.82422e-05 prot_Q6BZT7 + 2 hydrogen peroxide -> 2 H2O + oxygen  (cytoplasm)
   Genes: YALI0F30987g
   Evidence: PMID 3536508

37. catalase, EC 1.11.1.6
   1.97438e-05 prot_Q6C3J7 [cytoplasm] + 2 hydrogen peroxide [peroxisome] -> 2 H2O [peroxisome] + oxygen [peroxisome]
   Genes: YALI0E34265g
   Evidence: PMID 9931255

38. catalase, EC 1.11.1.6
   1.95729e-05 prot_Q6C3H7 [cytoplasm] + 2 hydrogen peroxide [peroxisome] -> 2 H2O [peroxisome] + oxygen [peroxisome]
   Genes: YALI0E34749g
   Evidence: PMID 9931255

39. catalase, EC 1.11.1.6
   1.82422e-05 prot_Q6BZT7 [cytoplasm] + 2 hydrogen peroxide [peroxisome] -> 2 H2O [peroxisome] + oxygen [peroxisome]
   Genes: YALI0F30987g
   Evidence: PMID 9931255

40. isocitrate dehydrogenase (NADP), EC 1.1.1.42
   0.0505065 prot_Q6C2Y4 + isocitrate + NADP(+) -> 2-oxoglutarate + carbon dioxide + NADPH  (cytoplasm)
   Genes: YALI0F04095g
   Evidence: PMID 9175438
   Note: Reaction included due to orthology and bidirectional BLAST with S. cerevisiae gene, added by getModelFromHomology

41. mevalonate kinase (atp), EC 2.7.1.36
   0.470945 prot_Q6CEF6 + (R)-mevalonate + ATP -> (R)-5-phosphomevalonic acid + ADP + H+  (cytoplasm)
   Genes: YALI0B16038g
   Note: Reaction included due to orthology with S. cerevisiae gene, added by getModelFromHomology

42. mevalonate kinase (ctp), EC 2.7.1.36
   0.470945 prot_Q6CEF6 + (R)-mevalonate + CTP -> (R)-5-phosphomevalonic acid + CDP + H+  (cytoplasm)
   Genes: YALI0B16038g
   Note: Reaction included due to orthology with S. cerevisiae gene, added by getModelFromHomology

43. mevalonate kinase (gtp), EC 2.7.1.36
   0.470945 prot_Q6CEF6 + (R)-mevalonate + GTP -> (R)-5-phosphomevalonic acid + GDP + H+  (cytoplasm)
   Genes: YALI0B16038g
   Note: Reaction included due to orthology with S. cerevisiae gene, added by getModelFromHomology

44. mevalonate kinase (UTP), EC 2.7.1.36
   0.470945 prot_Q6CEF6 + (R)-mevalonate + UTP -> (R)-5-phosphomevalonic acid + H+ + UDP  (cytoplasm)
   Genes: YALI0B16038g
   Note: Reaction included due to orthology with S. cerevisiae gene, added by getModelFromHomology

45. NAD diphosphatase, EC 3.6.1.22
   5174.56 prot_Q6C2F8 [cytoplasm] + H2O [peroxisome] + NAD [peroxisome] -> AMP [peroxisome] + 2 H+ [peroxisome] + NMN [peroxisome]
   Genes: YALI0F08283g
   Note: Reaction included due to orthology with S. cerevisiae gene, added by getModelFromHomology

46. isocitrate dehydrogenase, EC 1.1.1.42
   0.0505065 prot_Q6C2Y4 [cytoplasm] + isocitrate [mitochondrion] + NADP(+) [mitochondrion] -> 2-oxoglutarate [mitochondrion] + carbon dioxide [mitochondrion] + NADPH [mitochondrion]
   Genes: YALI0F04095g
   Evidence: PMID 1989987, 8099357
   Note: Reaction included due to bidirectional BLAST with S. cerevisiae gene, added by getModelFromHomology

47. fatty acyl-CoA transport via ABC system (C12:0)
   0.839053 prot_Q6CAB6 [cytoplasm] + 1.03875 prot_Q6CHP7 [cytoplasm] + ATP [cytoplasm] + H2O [cytoplasm] + lauroyl-CoA [cytoplasm] -> ADP [cytoplasm] + H+ [cytoplasm] + lauroyl-CoA [peroxisome] + phosphate [cytoplasm]
   Genes: YALI0D04246g and YALI0A06655g
   Evidence: PMID 17010456
   Note: Reaction included due to orthology with S. cerevisiae gene, added by getModelFromHomology

48. fatty acyl-CoA transport via ABC system (C14:0)
   0.871089 prot_Q6CAB6 [cytoplasm] + 1.07842 prot_Q6CHP7 [cytoplasm] + ATP [cytoplasm] + H2O [cytoplasm] + myristoyl-CoA [cytoplasm] -> ADP [cytoplasm] + H+ [cytoplasm] + myristoyl-CoA [peroxisome] + phosphate [cytoplasm]
   Genes: YALI0D04246g and YALI0A06655g
   Evidence: PMID 17010456
   Note: Reaction included due to orthology with S. cerevisiae gene, added by getModelFromHomology

49. fatty acyl-CoA transport via ABC system (C16:0)
   0.901252 prot_Q6CAB6 [cytoplasm] + 1.11576 prot_Q6CHP7 [cytoplasm] + ATP [cytoplasm] + H2O [cytoplasm] + palmitoyl-CoA [cytoplasm] -> ADP [cytoplasm] + H+ [cytoplasm] + palmitoyl-CoA [peroxisome] + phosphate [cytoplasm]
   Genes: YALI0D04246g and YALI0A06655g
   Evidence: PMID 17010456
   Note: Reaction included due to orthology with S. cerevisiae gene, added by getModelFromHomology

50. fatty acyl-CoA transport via ABC system (C16:1)
   0.872426 prot_Q6CAB6 [cytoplasm] + 1.08007 prot_Q6CHP7 [cytoplasm] + ATP [cytoplasm] + H2O [cytoplasm] + palmitoleoyl-CoA [cytoplasm] -> ADP [cytoplasm] + H+ [cytoplasm] + phosphate [cytoplasm] + palmitoleoyl-CoA [peroxisome]
   Genes: YALI0D04246g and YALI0A06655g
   Evidence: PMID 17010456
   Note: Reaction included due to orthology with S. cerevisiae gene, added by getModelFromHomology

51. acyl-CoA oxidase (palmitoleoyl-CoA), EC 1.3.3.6
   2.49909 prot_O74934 [cytoplasm] + oxygen [peroxisome] + palmitoleoyl-CoA [peroxisome] -> hydrogen peroxide [peroxisome] + trans-2,cis-9-hexadecadienoyl-CoA [peroxisome]
   Genes: YALI0E32835g
   Evidence: PMID 12697341
   Note: POX2, POX4, POX5

52. acyl-CoA oxidase (palmitoleoyl-CoA), EC 1.3.3.6
   2.50977 prot_Q6C6T0 [cytoplasm] + oxygen [peroxisome] + palmitoleoyl-CoA [peroxisome] -> hydrogen peroxide [peroxisome] + trans-2,cis-9-hexadecadienoyl-CoA [peroxisome]
   Genes: YALI0E06567g
   Evidence: PMID 12697341
   Note: POX2, POX4, POX5

53. acyl-CoA oxidase (palmitoleoyl-CoA), EC 1.3.3.6
   2.52264 prot_O74936 [cytoplasm] + oxygen [peroxisome] + palmitoleoyl-CoA [peroxisome] -> hydrogen peroxide [peroxisome] + trans-2,cis-9-hexadecadienoyl-CoA [peroxisome]
   Genes: YALI0D24750g
   Evidence: PMID 12697341
   Note: POX2, POX4, POX5

54. acyl-CoA oxidase (palmitoleoyl-CoA), EC 1.3.3.6
   2.53363 prot_F2Z630 [cytoplasm] + oxygen [peroxisome] + palmitoleoyl-CoA [peroxisome] -> hydrogen peroxide [peroxisome] + trans-2,cis-9-hexadecadienoyl-CoA [peroxisome]
   Genes: YALI0C23859g
   Evidence: PMID 12697341
   Note: POX2, POX4, POX5

55. acyl-CoA oxidase (palmitoleoyl-CoA), EC 1.3.3.6
   2.56409 prot_F2Z627 [cytoplasm] + oxygen [peroxisome] + palmitoleoyl-CoA [peroxisome] -> hydrogen peroxide [peroxisome] + trans-2,cis-9-hexadecadienoyl-CoA [peroxisome]
   Genes: YALI0E27654g
   Evidence: PMID 12697341
   Note: POX2, POX4, POX5

56. acyl-CoA oxidase (palmitoleoyl-CoA), EC 1.3.3.6
   2.54466 prot_O74935 [cytoplasm] + oxygen [peroxisome] + palmitoleoyl-CoA [peroxisome] -> hydrogen peroxide [peroxisome] + trans-2,cis-9-hexadecadienoyl-CoA [peroxisome]
   Genes: YALI0F10857g
   Evidence: PMID 12697341
   Note: POX2, POX4, POX5

57. fatty acyl-CoA transport via ABC system (C18:0)
   0.92968 prot_Q6CAB6 [cytoplasm] + 1.15095 prot_Q6CHP7 [cytoplasm] + ATP [cytoplasm] + H2O [cytoplasm] + stearoyl-CoA [cytoplasm] -> ADP [cytoplasm] + H+ [cytoplasm] + phosphate [cytoplasm] + stearoyl-CoA [peroxisome]
   Genes: YALI0D04246g and YALI0A06655g
   Evidence: PMID 17010456
   Note: Reaction included due to orthology with S. cerevisiae gene, added by getModelFromHomology

58. acyl-CoA oxidase (octadecanoyl-CoA), EC 1.3.3.6
   2.52264 prot_O74936 [cytoplasm] + oxygen [peroxisome] + stearoyl-CoA [peroxisome] -> hydrogen peroxide [peroxisome] + trans-octadec-2-enoyl-CoA [peroxisome]
   Genes: YALI0D24750g

59. fatty acyl-CoA transport via ABC system (C18:1)
   0.900377 prot_Q6CAB6 [cytoplasm] + 1.11467 prot_Q6CHP7 [cytoplasm] + ATP [cytoplasm] + H2O [cytoplasm] + oleoyl-CoA [cytoplasm] -> ADP [cytoplasm] + H+ [cytoplasm] + oleoyl-CoA [peroxisome] + phosphate [cytoplasm]
   Genes: YALI0D04246g and YALI0A06655g
   Evidence: PMID 17010456
   Note: Reaction included due to orthology with S. cerevisiae gene, added by getModelFromHomology

60. acyl-CoA oxidase (oleoyl-CoA), EC 1.3.3.6
   2.49909 prot_O74934 [cytoplasm] + oleoyl-CoA [peroxisome] + oxygen [peroxisome] -> hydrogen peroxide [peroxisome] + trans-2,cis-9-octadecadienoyl-CoA [peroxisome]
   Genes: YALI0E32835g
   Evidence: PMID 12697341
   Note: POX2, POX4, POX5

61. acyl-CoA oxidase (oleoyl-CoA), EC 1.3.3.6
   2.50977 prot_Q6C6T0 [cytoplasm] + oleoyl-CoA [peroxisome] + oxygen [peroxisome] -> hydrogen peroxide [peroxisome] + trans-2,cis-9-octadecadienoyl-CoA [peroxisome]
   Genes: YALI0E06567g
   Evidence: PMID 12697341
   Note: POX2, POX4, POX5

62. acyl-CoA oxidase (oleoyl-CoA), EC 1.3.3.6
   2.52264 prot_O74936 [cytoplasm] + oleoyl-CoA [peroxisome] + oxygen [peroxisome] -> hydrogen peroxide [peroxisome] + trans-2,cis-9-octadecadienoyl-CoA [peroxisome]
   Genes: YALI0D24750g
   Evidence: PMID 12697341
   Note: POX2, POX4, POX5

63. acyl-CoA oxidase (oleoyl-CoA), EC 1.3.3.6
   2.53363 prot_F2Z630 [cytoplasm] + oleoyl-CoA [peroxisome] + oxygen [peroxisome] -> hydrogen peroxide [peroxisome] + trans-2,cis-9-octadecadienoyl-CoA [peroxisome]
   Genes: YALI0C23859g
   Evidence: PMID 12697341
   Note: POX2, POX4, POX5

64. acyl-CoA oxidase (oleoyl-CoA), EC 1.3.3.6
   2.56409 prot_F2Z627 [cytoplasm] + oleoyl-CoA [peroxisome] + oxygen [peroxisome] -> hydrogen peroxide [peroxisome] + trans-2,cis-9-octadecadienoyl-CoA [peroxisome]
   Genes: YALI0E27654g
   Evidence: PMID 12697341
   Note: POX2, POX4, POX5

65. acyl-CoA oxidase (oleoyl-CoA), EC 1.3.3.6
   2.54466 prot_O74935 [cytoplasm] + oleoyl-CoA [peroxisome] + oxygen [peroxisome] -> hydrogen peroxide [peroxisome] + trans-2,cis-9-octadecadienoyl-CoA [peroxisome]
   Genes: YALI0F10857g
   Evidence: PMID 12697341
   Note: POX2, POX4, POX5

66. fatty acyl-CoA transport via ABC system (C20:0)
   0.95651 prot_Q6CAB6 [cytoplasm] + 1.18417 prot_Q6CHP7 [cytoplasm] + ATP [cytoplasm] + H2O [cytoplasm] + icosanoyl-CoA [cytoplasm] -> ADP [cytoplasm] + H+ [cytoplasm] + phosphate [cytoplasm] + icosanoyl-CoA [peroxisome]
   Genes: YALI0D04246g and YALI0A06655g
   Evidence: PMID 17010456
   Note: Reaction included due to orthology with S. cerevisiae gene, added by getModelFromHomology

67. acyl-CoA oxidase (icosanoyl-CoA), EC 1.3.3.6
   2.49909 prot_O74934 [cytoplasm] + oxygen [peroxisome] + icosanoyl-CoA [peroxisome] -> hydrogen peroxide [peroxisome] + trans-icos-2-enoyl-CoA [peroxisome]
   Genes: YALI0E32835g
   Evidence: PMID 12697341
   Note: POX2, POX4, POX5

68. acyl-CoA oxidase (icosanoyl-CoA), EC 1.3.3.6
   2.50977 prot_Q6C6T0 [cytoplasm] + oxygen [peroxisome] + icosanoyl-CoA [peroxisome] -> hydrogen peroxide [peroxisome] + trans-icos-2-enoyl-CoA [peroxisome]
   Genes: YALI0E06567g
   Evidence: PMID 12697341
   Note: POX2, POX4, POX5

69. acyl-CoA oxidase (icosanoyl-CoA), EC 1.3.3.6
   2.52264 prot_O74936 [cytoplasm] + oxygen [peroxisome] + icosanoyl-CoA [peroxisome] -> hydrogen peroxide [peroxisome] + trans-icos-2-enoyl-CoA [peroxisome]
   Genes: YALI0D24750g
   Evidence: PMID 12697341
   Note: POX2, POX4, POX5

70. acyl-CoA oxidase (icosanoyl-CoA), EC 1.3.3.6
   2.53363 prot_F2Z630 [cytoplasm] + oxygen [peroxisome] + icosanoyl-CoA [peroxisome] -> hydrogen peroxide [peroxisome] + trans-icos-2-enoyl-CoA [peroxisome]
   Genes: YALI0C23859g
   Evidence: PMID 12697341
   Note: POX2, POX4, POX5

71. acyl-CoA oxidase (icosanoyl-CoA), EC 1.3.3.6
   2.56409 prot_F2Z627 [cytoplasm] + oxygen [peroxisome] + icosanoyl-CoA [peroxisome] -> hydrogen peroxide [peroxisome] + trans-icos-2-enoyl-CoA [peroxisome]
   Genes: YALI0E27654g
   Evidence: PMID 12697341
   Note: POX2, POX4, POX5

72. acyl-CoA oxidase (icosanoyl-CoA), EC 1.3.3.6
   2.54466 prot_O74935 [cytoplasm] + oxygen [peroxisome] + icosanoyl-CoA [peroxisome] -> hydrogen peroxide [peroxisome] + trans-icos-2-enoyl-CoA [peroxisome]
   Genes: YALI0F10857g
   Evidence: PMID 12697341
   Note: POX2, POX4, POX5

73. fatty acyl-CoA transport via ABC system (C22:0)
   0.981863 prot_Q6CAB6 [cytoplasm] + 1.21555 prot_Q6CHP7 [cytoplasm] + ATP [cytoplasm] + H2O [cytoplasm] + docosanoyl-CoA [cytoplasm] -> ADP [cytoplasm] + H+ [cytoplasm] + phosphate [cytoplasm] + docosanoyl-CoA [peroxisome]
   Genes: YALI0D04246g and YALI0A06655g
   Evidence: PMID 17010456
   Note: Reaction included due to orthology with S. cerevisiae gene, added by getModelFromHomology

74. acyl-CoA oxidase (docosanoyl-CoA), EC 1.3.3.6
   2.49909 prot_O74934 [cytoplasm] + oxygen [peroxisome] + docosanoyl-CoA [peroxisome] -> hydrogen peroxide [peroxisome] + trans-docos-2-enoyl-CoA [peroxisome]
   Genes: YALI0E32835g
   Evidence: PMID 12697341
   Note: POX2, POX4, POX5

75. acyl-CoA oxidase (docosanoyl-CoA), EC 1.3.3.6
   2.50977 prot_Q6C6T0 [cytoplasm] + oxygen [peroxisome] + docosanoyl-CoA [peroxisome] -> hydrogen peroxide [peroxisome] + trans-docos-2-enoyl-CoA [peroxisome]
   Genes: YALI0E06567g
   Evidence: PMID 12697341
   Note: POX2, POX4, POX5

76. acyl-CoA oxidase (docosanoyl-CoA), EC 1.3.3.6
   2.52264 prot_O74936 [cytoplasm] + oxygen [peroxisome] + docosanoyl-CoA [peroxisome] -> hydrogen peroxide [peroxisome] + trans-docos-2-enoyl-CoA [peroxisome]
   Genes: YALI0D24750g
   Evidence: PMID 12697341
   Note: POX2, POX4, POX5

77. acyl-CoA oxidase (docosanoyl-CoA), EC 1.3.3.6
   2.53363 prot_F2Z630 [cytoplasm] + oxygen [peroxisome] + docosanoyl-CoA [peroxisome] -> hydrogen peroxide [peroxisome] + trans-docos-2-enoyl-CoA [peroxisome]
   Genes: YALI0C23859g
   Evidence: PMID 12697341
   Note: POX2, POX4, POX5

78. acyl-CoA oxidase (docosanoyl-CoA), EC 1.3.3.6
   2.56409 prot_F2Z627 [cytoplasm] + oxygen [peroxisome] + docosanoyl-CoA [peroxisome] -> hydrogen peroxide [peroxisome] + trans-docos-2-enoyl-CoA [peroxisome]
   Genes: YALI0E27654g
   Evidence: PMID 12697341
   Note: POX2, POX4, POX5

79. acyl-CoA oxidase (docosanoyl-CoA), EC 1.3.3.6
   2.54466 prot_O74935 [cytoplasm] + oxygen [peroxisome] + docosanoyl-CoA [peroxisome] -> hydrogen peroxide [peroxisome] + trans-docos-2-enoyl-CoA [peroxisome]
   Genes: YALI0F10857g
   Evidence: PMID 12697341
   Note: POX2, POX4, POX5

80. fatty acyl-CoA transport via ABC system (C24:0)
   1.00579 prot_Q6CAB6 [cytoplasm] + 1.24518 prot_Q6CHP7 [cytoplasm] + ATP [cytoplasm] + H2O [cytoplasm] + tetracosanoyl-CoA [cytoplasm] -> ADP [cytoplasm] + H+ [cytoplasm] + phosphate [cytoplasm] + tetracosanoyl-CoA [peroxisome]
   Genes: YALI0D04246g and YALI0A06655g
   Evidence: PMID 17010456
   Note: Reaction included due to orthology with S. cerevisiae gene, added by getModelFromHomology

81. fatty acyl-CoA transport via ABC system (C26:0)
   1.02663 prot_Q6CAB6 [cytoplasm] + 1.27098 prot_Q6CHP7 [cytoplasm] + ATP [cytoplasm] + H2O [cytoplasm] + hexacosanoyl-CoA [cytoplasm] -> ADP [cytoplasm] + H+ [cytoplasm] + hexacosanoyl-CoA [peroxisome] + phosphate [cytoplasm]
   Genes: YALI0D04246g and YALI0A06655g
   Evidence: PMID 17010456
   Note: Reaction included due to orthology with S. cerevisiae gene, added by getModelFromHomology

82. acyl-CoA oxidase (hexacosanoyl-CoA), EC 1.3.3.6
   2.52264 prot_O74936 [cytoplasm] + hexacosanoyl-CoA [peroxisome] + oxygen [peroxisome] -> hydrogen peroxide [peroxisome] + trans-hexacos-2-enoyl-CoA [peroxisome]
   Genes: YALI0D24750g

83. acetyl-CoA C-acyltransferase (acetyl-CoA), EC 2.3.1.16
   0.808164 prot_Q05493 [cytoplasm] + coenzyme A [peroxisome] + acetoacetyl-CoA [peroxisome] -> 2 acetyl-CoA [peroxisome]
   Genes: YALI0E18568g
   Evidence: PMID 12697341
   Note: Reaction included due to orthology and bidirectional BLAST with S. cerevisiae gene, added by getModelFromHomology

84. acetyl-CoA C-acyltransferase (butanoyl-CoA), EC 2.3.1.16
   0.808164 prot_Q05493 [cytoplasm] + coenzyme A [peroxisome] + 3-oxohexanoyl-CoA [peroxisome] -> acetyl-CoA [peroxisome] + butanoyl-CoA [peroxisome]
   Genes: YALI0E18568g
   Evidence: PMID 12697341
   Note: Reaction included due to orthology and bidirectional BLAST with S. cerevisiae gene, added by getModelFromHomology

85. acyl-CoA oxidase (butanoyl-CoA), EC 1.3.3.6
   2.52264 prot_O74936 [cytoplasm] + oxygen [peroxisome] + butanoyl-CoA [peroxisome] -> hydrogen peroxide [peroxisome] + trans-but-2-enoyl-CoA [peroxisome]
   Genes: YALI0D24750g
   Evidence: PMID 12697341
   Note: POX3, POX4, POX5

86. acyl-CoA oxidase (butanoyl-CoA), EC 1.3.3.6
   oxygen + butanoyl-CoA -> hydrogen peroxide + trans-but-2-enoyl-CoA  (peroxisome)
   Genes: YALI0D27654g
   Evidence: PMID 12697341
   Note: POX3, POX4, POX5

87. acyl-CoA oxidase (butanoyl-CoA), EC 1.3.3.6
   2.53363 prot_F2Z630 [cytoplasm] + oxygen [peroxisome] + butanoyl-CoA [peroxisome] -> hydrogen peroxide [peroxisome] + trans-but-2-enoyl-CoA [peroxisome]
   Genes: YALI0C23859g
   Evidence: PMID 12697341
   Note: POX3, POX4, POX5

88. acetyl-CoA C-acyltransferase (hexanoyl-CoA), EC 2.3.1.16
   0.808164 prot_Q05493 [cytoplasm] + coenzyme A [peroxisome] + 3-oxooctanoyl-CoA [peroxisome] -> acetyl-CoA [peroxisome] + hexanoyl-CoA [peroxisome]
   Genes: YALI0E18568g
   Evidence: PMID 12697341
   Note: Reaction included due to orthology and bidirectional BLAST with S. cerevisiae gene, added by getModelFromHomology

89. acyl-CoA oxidase (hexanoyl-CoA), EC 1.3.3.6
   2.52264 prot_O74936 [cytoplasm] + oxygen [peroxisome] + hexanoyl-CoA [peroxisome] -> hydrogen peroxide [peroxisome] + trans-hex-2-enoyl-CoA [peroxisome]
   Genes: YALI0D24750g
   Evidence: PMID 12697341
   Note: POX3, POX4, POX5

90. acyl-CoA oxidase (hexanoyl-CoA), EC 1.3.3.6
   oxygen + hexanoyl-CoA -> hydrogen peroxide + trans-hex-2-enoyl-CoA  (peroxisome)
   Genes: YALI0D27654g
   Evidence: PMID 12697341
   Note: POX3, POX4, POX5

91. acyl-CoA oxidase (hexanoyl-CoA), EC 1.3.3.6
   2.53363 prot_F2Z630 [cytoplasm] + oxygen [peroxisome] + hexanoyl-CoA [peroxisome] -> hydrogen peroxide [peroxisome] + trans-hex-2-enoyl-CoA [peroxisome]
   Genes: YALI0C23859g
   Evidence: PMID 12697341
   Note: POX3, POX4, POX5

92. acetyl-CoA C-acyltransferase (stearoyl-CoA), EC 2.3.1.16
   0.808164 prot_Q05493 [cytoplasm] + coenzyme A [peroxisome] + 3-oxoicosanoyl-CoA [peroxisome] -> acetyl-CoA [peroxisome] + stearoyl-CoA [peroxisome]
   Genes: YALI0E18568g
   Evidence: PMID 12697341
   Note: Reaction included due to orthology and bidirectional BLAST with S. cerevisiae gene, added by getModelFromHomology

93. acetyl-CoA C-acyltransferase (icosanoyl-CoA), EC 2.3.1.16
   0.808164 prot_Q05493 [cytoplasm] + coenzyme A [peroxisome] + 3-oxodocosanoyl-CoA [peroxisome] -> acetyl-CoA [peroxisome] + icosanoyl-CoA [peroxisome]
   Genes: YALI0E18568g
   Evidence: PMID 12697341
   Note: Reaction included due to orthology and bidirectional BLAST with S. cerevisiae gene, added by getModelFromHomology

94. acetyl-CoA C-acyltransferase (docosanoyl-CoA), EC 2.3.1.16
   0.808164 prot_Q05493 [cytoplasm] + coenzyme A [peroxisome] + 3-oxotetracosanoyl-CoA [peroxisome] -> acetyl-CoA [peroxisome] + docosanoyl-CoA [peroxisome]
   Genes: YALI0E18568g
   Evidence: PMID 12697341
   Note: Reaction included due to orthology and bidirectional BLAST with S. cerevisiae gene, added by getModelFromHomology